Glycerophospholipid metabolism in Escherichia sp. 3_2_53FAA (part 1 of 2)
Subsystem of AGORA 1.03 Escherichia sp. 3_2_53FAA, a genome-scale metabolic model of Escherichia sp. 3_2_53FAA. It holds 231 reactions and 33 genes.

reaction | equation | compartment | EC | gene rule | PMID
14-methyl-hexa-decanoyl-ACP[acyl-carrier-protein] transferase | 14-methyl-hexa-decanoyl-ACP + CoA ⇌ acyl carrier protein + fa12coa,Anteiso-C17:0 CoA Anteisoheptadecanoyl-CoA | cytosol | - | 469598.5.peg.3234 or (469598.5.peg.3236 and 469598.5.peg.3240) or 469598.5.peg.847 | -
2-methylbutanoyl-CoA[acyl-carrier-protein] transferase | 2-methylbutanoyl-CoA(4-) + acyl carrier protein ⇌ 2-methylbutanoyl-ACP,2-methylbutyryl-ACP + CoA | cytosol | - | 469598.5.peg.3234 or (469598.5.peg.3236 and 469598.5.peg.3240) or 469598.5.peg.847 | -
12-methyl-tetra-decanoyl-ACP[acyl-carrier-protein] transferase | 12-methyl-tetra-decanoyl-ACP + CoA ⇌ acyl carrier protein + fa4coa,Anteiso-C15:0 CoA Anteisopentadecanoyl-CoA | cytosol | - | 469598.5.peg.3234 or (469598.5.peg.3236 and 469598.5.peg.3240) or 469598.5.peg.847 | -
2-methylpropionyl-CoA[acyl-carrier-protein] transferase | acyl carrier protein + isobutyryl-CoA(4-) ⇌ 2-methylpropionyl-ACP,isobutyryl-ACP + CoA | cytosol | - | 469598.5.peg.3234 or (469598.5.peg.3236 and 469598.5.peg.3240) or 469598.5.peg.847 | -
14-methyl-pentadecanoyl-ACP[acyl-carrier-protein] transferase | 14-methyl-pentadecanoyl-ACP + CoA ⇌ acyl carrier protein + fa6coa,Iso-C16:0 CoA Isohexadecanoyl-CoA | cytosol | - | 469598.5.peg.3234 or (469598.5.peg.3236 and 469598.5.peg.3240) or 469598.5.peg.847 | -
15-methyl-hexa-decanoyl-ACP[acyl-carrier-protein] transferase | 15-methyl-hexa-decanoyl-ACP + CoA ⇌ acyl carrier protein + fa11coa, Iso-C17:0 CoA Isoheptadecanoyl-CoA | cytosol | - | 469598.5.peg.3234 or (469598.5.peg.3236 and 469598.5.peg.3240) or 469598.5.peg.847 | -
13-methyl-tetra-decanoyl-ACP[acyl-carrier-protein] transferase | 13-methyl-tetra-decanoyl-ACP + CoA ⇌ acyl carrier protein + fa3coa,Iso-C15:0 CoA Isopentadecanoyl-CoA | cytosol | - | 469598.5.peg.3234 or (469598.5.peg.3236 and 469598.5.peg.3240) or 469598.5.peg.847 | -
12-methyl-tridecanoyl-ACP[acyl-carrier-protein] transferase | 12-methyl-tridecanoyl-ACP + CoA ⇌ acyl carrier protein + fa1coa,Iso-C14:0 CoA Isotetradecanoyl-CoA | cytosol | - | 469598.5.peg.3234 or (469598.5.peg.3236 and 469598.5.peg.3240) or 469598.5.peg.847 | -
3-methylbutanoyl-CoA[acyl-carrier-protein] transferase | acyl carrier protein + Isovaleryl-CoA ⇌ 3-methylbutanoyl-ACP,isovaleryl-ACP + CoA | cytosol | - | 469598.5.peg.3234 or (469598.5.peg.3236 and 469598.5.peg.3240) or 469598.5.peg.847 | -
hexadecanoyl-ACP[acyl-carrier-protein] transferase | CoA + Palmitoyl-ACP (n-C16:0ACP) ⇌ acyl carrier protein + Palmitoyl-CoA (n-C16:0CoA) | cytosol | - | 469598.5.peg.3234 or (469598.5.peg.3236 and 469598.5.peg.3240) or 469598.5.peg.847 | -
stearyl-ACP[acyl-carrier-protein] transferase | CoA + Octadecanoyl-ACP (n-C18:0ACP) ⇌ acyl carrier protein + Stearoyl-CoA (n-C18:0CoA) | cytosol | - | 469598.5.peg.3234 or (469598.5.peg.3236 and 469598.5.peg.3240) or 469598.5.peg.847 | -
tetradecanoyl-ACP[acyl-carrier-protein] transferase | CoA + Myristoyl-ACP (n-C14:0ACP) ⇌ acyl carrier protein + Tetradecanoyl-CoA (n-C14:0CoA) | cytosol | - | 469598.5.peg.3234 or (469598.5.peg.3236 and 469598.5.peg.3240) or 469598.5.peg.847 | -
myristoyl-1-acylglycerol-3-phosphate O-acyltransferase | 1-tetradecanoyl-sn-glycerol 3-phosphate + Tetradecanoyl-CoA (n-C14:0CoA) → CoA + 1,2-ditetradecanoyl-sn-glycerol 3-phosphate | cytosol | - | 469598.5.peg.1197 | -
CDP-diacylglycerol synthetase (n-C14:0) | CTP + H+ + 1,2-ditetradecanoyl-sn-glycerol 3-phosphate → CDP-1,2-ditetradecanoylglycerol + Diphosphate | cytosol | 2.7.7.41 | 469598.5.peg.2538 or 469598.5.peg.3965 | -
CDP-Diacylglycerol pyrophostatase (n-C14:0) | CDP-1,2-ditetradecanoylglycerol + H2O → CMP + 2 H+ + 1,2-ditetradecanoyl-sn-glycerol 3-phosphate | cytosol | 3.6.1.26 | 469598.5.peg.4661 | -
Phospholipase A1 (phosphatidate, n-C14:0) | H2O + 1,2-ditetradecanoyl-sn-glycerol 3-phosphate → 2-tetradecanoyl-sn-glycerol 3-phosphate + tetradecanoate (n-C14:0) | cytosol | - | 469598.5.peg.4778 | -
Lysophospholipase L2 (2-acylglycerophosphotidate, n-C14:0) | 2-tetradecanoyl-sn-glycerol 3-phosphate + H2O → Glycerol 3-phosphate + 2 H+ + tetradecanoate (n-C14:0) | cytosol | 3.1.1.5 | 469598.5.peg.4782 | -
glycerol-3-phosphate acyltransferase (C12:0) | Dodecanoyl-ACP (n-C12:0ACP) + Glycerol 3-phosphate → 1-acyl-sn-glycerol 3-phosphate(2-) + acyl carrier protein | cytosol | 2.3.1.15 | (469598.5.peg.1148 and 469598.5.peg.849) or 469598.5.peg.3325 | -
1-tetradecanoyl-sn-glycerol 3-phosphate O-acyltransferase (n-C12:0) | 1-acyl-sn-glycerol 3-phosphate(2-) + Dodecanoyl-ACP (n-C12:0ACP) → acyl carrier protein + 1,2-didodecanoyl-sn-glycerol 3-phosphate | cytosol | 2.3.1.51 | 469598.5.peg.1197 | -
CDP-diacylglycerol synthetase (n-C12:0) | CTP + H+ + 1,2-didodecanoyl-sn-glycerol 3-phosphate → CDP-1,2-didodecanoylglycerol + Diphosphate | cytosol | 2.7.7.41 | 469598.5.peg.2538 or 469598.5.peg.3965 | -
CDP-Diacylglycerol pyrophostatase (n-C12:0) | CDP-1,2-didodecanoylglycerol + H2O → CMP + 2 H+ + 1,2-didodecanoyl-sn-glycerol 3-phosphate | cytosol | 3.6.1.26 | 469598.5.peg.4661 | -
Phospholipase A1 (phosphatidate, n-C12:0) | H2O + 1,2-didodecanoyl-sn-glycerol 3-phosphate → 2-dodecanoyl-sn-glycerol 3-phosphate + laurate | cytosol | - | 469598.5.peg.4778 | -
Lysophospholipase L2 (2-acylglycerophosphotidate, n-C12:0) | 2-dodecanoyl-sn-glycerol 3-phosphate + H2O → laurate + Glycerol 3-phosphate + 2 H+ | cytosol | 3.1.1.5 | 469598.5.peg.4782 | -
glycerol-3-phosphate acyltransferase (C14:0) | Glycerol 3-phosphate + Myristoyl-ACP (n-C14:0ACP) → 1-tetradecanoyl-sn-glycerol 3-phosphate + acyl carrier protein | cytosol | 2.3.1.15 | (469598.5.peg.1148 and 469598.5.peg.849) or 469598.5.peg.3325 | -
1-tetradecanoyl-sn-glycerol 3-phosphate O-acyltransferase (n-C14:0) | 1-tetradecanoyl-sn-glycerol 3-phosphate + Myristoyl-ACP (n-C14:0ACP) → acyl carrier protein + 1,2-ditetradecanoyl-sn-glycerol 3-phosphate | cytosol | 2.3.1.51 | 469598.5.peg.1197 | -
Phospholipase A2 (phosphatidate, n-C14:0) | H2O + 1,2-ditetradecanoyl-sn-glycerol 3-phosphate → 1-tetradecanoyl-sn-glycerol 3-phosphate + H+ + tetradecanoate (n-C14:0) | cytosol | - | 469598.5.peg.4778 | -
Lysophospholipase L1 (2-acylglycerophosphotidate, n-C14:0) | 1-tetradecanoyl-sn-glycerol 3-phosphate + H2O → Glycerol 3-phosphate + H+ + tetradecanoate (n-C14:0) | cytosol | - | 469598.5.peg.4782 | -
glycerol-3-phosphate acyltransferase (C14:1) | Glycerol 3-phosphate + cis-tetradec-7-enoyl-[acyl-carrier protein] (n-C14:1) → 1-tetradec-7-enoyl-sn-glycerol 3-phosphate + acyl carrier protein | cytosol | 2.3.1.15 | (469598.5.peg.1148 and 469598.5.peg.849) or 469598.5.peg.3325 | -
1-tetradec-7-enoyl-sn-glycerol 3-phosphate O-acyltransferase (n-C14:1) | 1-tetradec-7-enoyl-sn-glycerol 3-phosphate + cis-tetradec-7-enoyl-[acyl-carrier protein] (n-C14:1) → acyl carrier protein + 1,2-ditetradec-7-enoyl-sn-glycerol 3-phosphate | cytosol | 2.3.1.51 | 469598.5.peg.1197 | -
CDP-diacylglycerol synthetase (n-C14:1) | CTP + H+ + 1,2-ditetradec-7-enoyl-sn-glycerol 3-phosphate → CDP-1,2-ditetradec-7-enoylglycerol + Diphosphate | cytosol | 2.7.7.41 | 469598.5.peg.2538 or 469598.5.peg.3965 | -
CDP-Diacylglycerol pyrophostatase (n-C14:1) | CDP-1,2-ditetradec-7-enoylglycerol + H2O → CMP + 2 H+ + 1,2-ditetradec-7-enoyl-sn-glycerol 3-phosphate | cytosol | 3.6.1.26 | 469598.5.peg.4661 | -
Phospholipase A1 (phosphatidate, n-C14:1) | H2O + 1,2-ditetradec-7-enoyl-sn-glycerol 3-phosphate → 2-tetradec-7-enoyl-sn-glycerol 3-phosphate + tetradecenoate (n-C14:1) | cytosol | - | 469598.5.peg.4778 | -
Lysophospholipase L2 (2-acylglycerophosphotidate, n-C14:1) | 2-tetradec-7-enoyl-sn-glycerol 3-phosphate + H2O → Glycerol 3-phosphate + 2 H+ + tetradecenoate (n-C14:1) | cytosol | 3.1.1.5 | 469598.5.peg.4782 | -
glycerol-3-phosphate acyltransferase (C16:0) | Glycerol 3-phosphate + Palmitoyl-ACP (n-C16:0ACP) → 1-hexadecanoyl-sn-glycerol 3-phosphate + acyl carrier protein | cytosol | 2.3.1.15 | (469598.5.peg.1148 and 469598.5.peg.849) or 469598.5.peg.3325 | -
palmitoyl-1-acylglycerol-3-phosphate O-acyltransferase | 1-hexadecanoyl-sn-glycerol 3-phosphate + Palmitoyl-CoA (n-C16:0CoA) → CoA + 1,2-dihexadecanoyl-sn-glycerol 3-phosphate | cytosol | - | 469598.5.peg.1197 | -
CDP-diacylglycerol synthetase (n-C16:0) | CTP + H+ + 1,2-dihexadecanoyl-sn-glycerol 3-phosphate → CDP-1,2-dihexadecanoylglycerol + Diphosphate | cytosol | 2.7.7.41 | 469598.5.peg.2538 or 469598.5.peg.3965 | -
CDP-Diacylglycerol pyrophostatase (n-C16:0) | CDP-1,2-dihexadecanoylglycerol + H2O → CMP + 2 H+ + 1,2-dihexadecanoyl-sn-glycerol 3-phosphate | cytosol | 3.6.1.26 | 469598.5.peg.4661 | -
Phospholipase A1 (phosphatidate, n-C16:0) | H2O + 1,2-dihexadecanoyl-sn-glycerol 3-phosphate → 2-hexadecanoyl-sn-glycerol 3-phosphate + Hexadecanoate (n-C16:0) | cytosol | - | 469598.5.peg.4778 | -
Lysophospholipase L2 (2-acylglycerophosphotidate, n-C16:0) | 2-hexadecanoyl-sn-glycerol 3-phosphate + H2O → Glycerol 3-phosphate + 2 H+ + Hexadecanoate (n-C16:0) | cytosol | 3.1.1.5 | 469598.5.peg.4782 | -
glycerol-3-phosphate acyltransferase (C16:1) | Glycerol 3-phosphate + cis-hexadec-9-enoyl-[acyl-carrier protein] (n-C16:1) → 1-hexadec-9-enoyl-sn-glycerol 3-phosphate + acyl carrier protein | cytosol | 2.3.1.15 | (469598.5.peg.1148 and 469598.5.peg.849) or 469598.5.peg.3325 | -
1-hexadec-7-enoyl-sn-glycerol 3-phosphate O-acyltransferase (n-C16:1) | 1-hexadec-9-enoyl-sn-glycerol 3-phosphate + cis-hexadec-9-enoyl-[acyl-carrier protein] (n-C16:1) → acyl carrier protein + 1,2-dihexadec-9-enoyl-sn-glycerol 3-phosphate | cytosol | 2.3.1.51 | 469598.5.peg.1197 | -
CDP-diacylglycerol synthetase (n-C16:1) | CTP + H+ + 1,2-dihexadec-9-enoyl-sn-glycerol 3-phosphate → CDP-1,2-dihexadec-9-enoylglycerol + Diphosphate | cytosol | 2.7.7.41 | 469598.5.peg.2538 or 469598.5.peg.3965 | -
CDP-Diacylglycerol pyrophostatase (n-C16:1) | CDP-1,2-dihexadec-9-enoylglycerol + H2O → CMP + 2 H+ + 1,2-dihexadec-9-enoyl-sn-glycerol 3-phosphate | cytosol | 3.6.1.26 | 469598.5.peg.4661 | -
Phospholipase A1 (phosphatidate, n-C16:1) | H2O + 1,2-dihexadec-9-enoyl-sn-glycerol 3-phosphate → 2-hexadec-9-enoyl-sn-glycerol 3-phosphate + Hexadecenoate (n-C16:1) | cytosol | - | 469598.5.peg.4778 | -
Lysophospholipase L2 (2-acylglycerophosphotidate, n-C16:1) | 2-hexadec-9-enoyl-sn-glycerol 3-phosphate + H2O → Glycerol 3-phosphate + 2 H+ + Hexadecenoate (n-C16:1) | cytosol | - | 469598.5.peg.4782 | -
glycerol-3-phosphate acyltransferase (C18:0) | Glycerol 3-phosphate + Octadecanoyl-ACP (n-C18:0ACP) → 1-octadecanoyl-sn-glycerol 3-phosphate + acyl carrier protein | cytosol | 2.3.1.15 | (469598.5.peg.1148 and 469598.5.peg.849) or 469598.5.peg.3325 | -
stearoyl-1-acylglycerol-3-phosphate O-acyltransferase | 1-octadecanoyl-sn-glycerol 3-phosphate + Stearoyl-CoA (n-C18:0CoA) → CoA + 1,2-dioctadecanoyl-sn-glycerol 3-phosphate | cytosol | - | 469598.5.peg.1197 | -
CDP-diacylglycerol synthetase (n-C18:0) | CTP + H+ + 1,2-dioctadecanoyl-sn-glycerol 3-phosphate → CDP-1,2-dioctadecanoylglycerol + Diphosphate | cytosol | 2.7.7.41 | 469598.5.peg.2538 or 469598.5.peg.3965 | -
CDP-Diacylglycerol pyrophostatase (n-C18:0) | CDP-1,2-dioctadecanoylglycerol + H2O → CMP + 2 H+ + 1,2-dioctadecanoyl-sn-glycerol 3-phosphate | cytosol | 3.6.1.26 | 469598.5.peg.4661 | -
Phospholipase A1 (phosphatidate, n-C18:0) | H2O + 1,2-dioctadecanoyl-sn-glycerol 3-phosphate → 2-octadecanoyl-sn-glycerol 3-phosphate + octadecanoate (n-C18:0) | cytosol | - | 469598.5.peg.4778 | -
Lysophospholipase L2 (2-acylglycerophosphotidate, n-C18:0) | 2-octadecanoyl-sn-glycerol 3-phosphate + H2O → Glycerol 3-phosphate + 2 H+ + octadecanoate (n-C18:0) | cytosol | 3.1.1.5 | 469598.5.peg.4782 | -
glycerol-3-phosphate acyltransferase (C18:1) | Glycerol 3-phosphate + cis-octadec-11-enoyl-[acyl-carrier protein] (n-C18:1) → 1-octadec-11-enoyl-sn-glycerol 3-phosphate + acyl carrier protein | cytosol | 2.3.1.15 | (469598.5.peg.1148 and 469598.5.peg.849) or 469598.5.peg.3325 | -
1-octadec-7-enoyl-sn-glycerol 3-phosphate O-acyltransferase (n-C18:1) | 1-octadec-11-enoyl-sn-glycerol 3-phosphate + cis-octadec-11-enoyl-[acyl-carrier protein] (n-C18:1) → acyl carrier protein + 1,2-dioctadec-11-enoyl-sn-glycerol 3-phosphate | cytosol | 2.3.1.51 | 469598.5.peg.1197 | -
CDP-diacylglycerol synthetase (n-C18:1) | CTP + H+ + 1,2-dioctadec-11-enoyl-sn-glycerol 3-phosphate → CDP-1,2-dioctadec-11-enoylglycerol + Diphosphate | cytosol | 2.7.7.41 | 469598.5.peg.2538 or 469598.5.peg.3965 | -
CDP-Diacylglycerol pyrophostatase (n-C18:1) | CDP-1,2-dioctadec-11-enoylglycerol + H2O → CMP + 2 H+ + 1,2-dioctadec-11-enoyl-sn-glycerol 3-phosphate | cytosol | 3.6.1.26 | 469598.5.peg.4661 | -
Phospholipase A1 (phosphatidate, n-C18:1) | H2O + 1,2-dioctadec-11-enoyl-sn-glycerol 3-phosphate → 2-octadec-11-enoyl-sn-glycerol 3-phosphate + octadecenoate (n-C18:1) | cytosol | - | 469598.5.peg.4778 | -
Lysophospholipase L2 (2-acylglycerophosphotidate, n-C18:1) | 2-octadec-11-enoyl-sn-glycerol 3-phosphate + H2O → Glycerol 3-phosphate + 2 H+ + octadecenoate (n-C18:1) | cytosol | - | 469598.5.peg.4782 | -
anteisopentadecanoyl-glycerol-3-phosphate O-acyltransferase | fa4coa,Anteiso-C15:0 CoA Anteisopentadecanoyl-CoA + Glycerol 3-phosphate + H+ → 1-anteisopentadecanoyl-sn-glycerol 3-phosphate (12-methyl-tetradecanoyl, anteiso-C15) + CoA | cytosol | - | (469598.5.peg.1148 and 469598.5.peg.849) or 469598.5.peg.3325 | -
anteisopentadecanoyl-1-acylglycerol-3-phosphate O-acyltransferase | 1-anteisopentadecanoyl-sn-glycerol 3-phosphate (12-methyl-tetradecanoyl, anteiso-C15) + fa4coa,Anteiso-C15:0 CoA Anteisopentadecanoyl-CoA → CoA + H+ + 1,2-dianteisopentadecanoyl-sn-glycerol 3-phosphate (12-methyl-tetradecanoyl, anteiso-C15) | cytosol | - | 469598.5.peg.1197 | -
anteisopentadecanoyl-phosphatidate cytidylyltransferase | CTP + H+ + 1,2-dianteisopentadecanoyl-sn-glycerol 3-phosphate (12-methyl-tetradecanoyl, anteiso-C15) → CDP-1,2-dianteisopentadecanoylglycerol (12-methyl-tetradecanoyl, anteiso-C15) + Diphosphate | cytosol | - | 469598.5.peg.2538 or 469598.5.peg.3965 | -
anteisopentadecanoyl-CDPdiacylglycerolsn-glycerol-3-phosphate 3-phosphatidyltransferase | CDP-1,2-dianteisopentadecanoylglycerol (12-methyl-tetradecanoyl, anteiso-C15) + Glycerol 3-phosphate → CMP + H+ + Phosphatidylglycerophosphate (12-methyl-tetradecanoyl, anteiso-C15) | cytosol | - | 469598.5.peg.2179 or 469598.5.peg.2537 | -
anteisopentadecanoyl-Phosphatidylglycerophosphate phosphohydrolase | H2O + Phosphatidylglycerophosphate (12-methyl-tetradecanoyl, anteiso-C15) → Phosphatidylglycerol (12-methyl-tetradecanoyl, anteiso-C15) + phosphate | cytosol | - | 469598.5.peg.2450 or 469598.5.peg.562 | -
anteisopentadecanoyl-cardiolipin synthase | 2 Phosphatidylglycerol (12-methyl-tetradecanoyl, anteiso-C15) ⇌ cardiolipin (12-methyl-tetradecanoyl, anteiso-C15) + Glycerol | cytosol | - | 469598.5.peg.231 or 469598.5.peg.2373 | -
myristoyl-cardiolipin synthase | 2 Phosphatidylglycerol (ditetradecanoyl, n-C14:0) ⇌ cardiolipin (tetratetradecanoyl, n-C14:0) + Glycerol | cytosol | - | 469598.5.peg.231 or 469598.5.peg.2373 | -
palmitoyl-cardiolipin synthase | 2 Phosphatidylglycerol (dihexadecanoyl, n-C16:0) ⇌ cardiolipin (tetrahexadecanoyl, n-C16:0) + Glycerol | cytosol | - | 469598.5.peg.231 or 469598.5.peg.2373 | -
stearoyl-cardiolipin synthase | 2 Phosphatidylglycerol (dioctadecanoyl, n-C18:0) ⇌ cardiolipin (tetraoctadecanoyl, n-C18:0) + Glycerol | cytosol | - | 469598.5.peg.231 or 469598.5.peg.2373 | -
anteisoheptadecanoyl-cardiolipin synthase | 2 Phosphatidylglycerol (14-methyl-hexadecanoyl, anteiso-C17) ⇌ cardiolipin (14-methyl-hexadecanoyl, anteiso-C17) + Glycerol | cytosol | - | 469598.5.peg.231 or 469598.5.peg.2373 | -
isotetradecanoyl-cardiolipin synthase | 2 Phosphatidylglycerol (12-methyltridecanoyl, iso-C14) ⇌ cardiolipin (12-methyl-tridecanoyl, iso-C14) + Glycerol | cytosol | - | 469598.5.peg.231 or 469598.5.peg.2373 | -
isopentadecanoyl-cardiolipin synthase | 2 Phosphatidylglycerol (13-methyltetradecanoyl, iso-C15) ⇌ cardiolipin (13-methyl-tetradecanoyl, iso-C15) + Glycerol | cytosol | - | 469598.5.peg.231 or 469598.5.peg.2373 | -
isohexadecanoyl-cardiolipin synthase | 2 Phosphatidylglycerol (14-methylpentadecanoyl, iso-C16) ⇌ cardiolipin (14-methyl-pentadecanoyl, iso-C16) + Glycerol | cytosol | - | 469598.5.peg.231 or 469598.5.peg.2373 | -
isoheptadecanoyl-cardiolipin synthase | 2 Phosphatidylglycerol (15-methyl-hexadecanoyl, iso-C17) ⇌ cardiolipin (15-methyl-hexadecanoyl, iso-C17) + Glycerol | cytosol | - | 469598.5.peg.231 or 469598.5.peg.2373 | -
Glycerol dehydrogenase | Glycerol + NAD+ → glycerone + H+ + NADH | cytosol | 1.1.1.6 | 469598.5.peg.402 or 469598.5.peg.4695 | -
Glycerol Kinase | ATP + Glycerol → ADP + Glycerol 3-phosphate + H+ | cytosol | 2.7.1.30 | 469598.5.peg.4669 | -
anteisoheptadecanoyl-glycerol-3-phosphate O-acyltransferase | fa12coa,Anteiso-C17:0 CoA Anteisoheptadecanoyl-CoA + Glycerol 3-phosphate → 1-anteisoheptadecanoyl-sn-glycerol 3-phosphate (14-methyl-hexadecanoyl, anteiso-C17) + CoA | cytosol | - | (469598.5.peg.1148 and 469598.5.peg.849) or 469598.5.peg.3325 | -
anteisoheptadecanoyl-1-acylglycerol-3-phosphate O-acyltransferase | 1-anteisoheptadecanoyl-sn-glycerol 3-phosphate (14-methyl-hexadecanoyl, anteiso-C17) + fa12coa,Anteiso-C17:0 CoA Anteisoheptadecanoyl-CoA → CoA + 1,2-dianteisoheptadecanoyl-sn-glycerol 3-phosphate (14-methyl-hexadecanoyl, anteiso-C17) | cytosol | - | 469598.5.peg.1197 | -
anteisoheptadecanoyl-phosphatidate cytidylyltransferase | CTP + H+ + 1,2-dianteisoheptadecanoyl-sn-glycerol 3-phosphate (14-methyl-hexadecanoyl, anteiso-C17) → CDP-1,2-dianteisoheptadecanoylglycerol (14-methyl-hexadecanoyl, anteiso-C17) + Diphosphate | cytosol | - | 469598.5.peg.2538 or 469598.5.peg.3965 | -
anteisoheptadecanoyl-CDPdiacylglycerolsn-glycerol-3-phosphate 3-phosphatidyltransferase | CDP-1,2-dianteisoheptadecanoylglycerol (14-methyl-hexadecanoyl, anteiso-C17) + Glycerol 3-phosphate → CMP + H+ + Phosphatidylglycerophosphate (14-methyl-hexadecanoyl, anteiso-C17) | cytosol | - | 469598.5.peg.2179 or 469598.5.peg.2537 | -
anteisoheptadecanoyl-Phosphatidylglycerophosphate phosphohydrolase | H2O + Phosphatidylglycerophosphate (14-methyl-hexadecanoyl, anteiso-C17) → Phosphatidylglycerol (14-methyl-hexadecanoyl, anteiso-C17) + phosphate | cytosol | - | 469598.5.peg.2450 or 469598.5.peg.562 | -
anteisoheptadecanoyl-CDPdiacylglycerol-serine O-phosphatidyltransferase | CDP-1,2-dianteisoheptadecanoylglycerol (14-methyl-hexadecanoyl, anteiso-C17) + L-serine → CMP + H+ + Phosphatidylserine (14-methyl-hexadecanoyl, anteiso-C17) | cytosol | - | 469598.5.peg.3198 | -
anteisoheptadecanoyl-phosphatidylserine decarboxylase | H+ + Phosphatidylserine (14-methyl-hexadecanoyl, anteiso-C17) → CO2 + Phosphatidylethanolamine (14-methyl-hexadecanoyl, anteiso-C17) | cytosol | - | 469598.5.peg.3435 | -
isotetradecanoyl-glycerol-3-phosphate O-acyltransferase | Glycerol 3-phosphate + H+ + fa1coa,Iso-C14:0 CoA Isotetradecanoyl-CoA → 1-isotetradecanoyl-sn-glycerol 3-phosphate (12-methyl-tridecanoyl, iso-C14) + CoA | cytosol | - | (469598.5.peg.1148 and 469598.5.peg.849) or 469598.5.peg.3325 | -
isotetradecanoyl-1-acylglycerol-3-phosphate O-acyltransferase | 1-isotetradecanoyl-sn-glycerol 3-phosphate (12-methyl-tridecanoyl, iso-C14) + fa1coa,Iso-C14:0 CoA Isotetradecanoyl-CoA → CoA + H+ + 1,2-diisotetradecanoyl-sn-glycerol 3-phosphate (12-methyl-tridecanoyl, iso-C14) | cytosol | - | 469598.5.peg.1197 | -
isotetradecanoyl-phosphatidate cytidylyltransferase | CTP + H+ + 1,2-diisotetradecanoyl-sn-glycerol 3-phosphate (12-methyl-tridecanoyl, iso-C14) → CDP-1,2-diisotetradecanoylglycerol (12-methyl-tridecanoyl, iso-C14) + Diphosphate | cytosol | - | 469598.5.peg.2538 or 469598.5.peg.3965 | -
isotetradecanoyl-CDPdiacylglycerolsn-glycerol-3-phosphate 3-phosphatidyltransferase | CDP-1,2-diisotetradecanoylglycerol (12-methyl-tridecanoyl, iso-C14) + Glycerol 3-phosphate → CMP + H+ + Phosphatidylglycerophosphate (12-methyltridecanoyl, iso-C14) | cytosol | - | 469598.5.peg.2179 or 469598.5.peg.2537 | -
isotetradecanoyl-Phosphatidylglycerophosphate phosphohydrolase | H2O + Phosphatidylglycerophosphate (12-methyltridecanoyl, iso-C14) → Phosphatidylglycerol (12-methyltridecanoyl, iso-C14) + phosphate | cytosol | - | 469598.5.peg.2450 or 469598.5.peg.562 | -
isotetradecanoyl-CDPdiacylglycerol-serine O-phosphatidyltransferase | CDP-1,2-diisotetradecanoylglycerol (12-methyl-tridecanoyl, iso-C14) + L-serine → CMP + H+ + Phosphatidylserine (12-methyl-tridecanoyl, iso-C14) | cytosol | - | 469598.5.peg.3198 | -
isotetradecanoyl-phosphatidylserine decarboxylase | H+ + Phosphatidylserine (12-methyl-tridecanoyl, iso-C14) → CO2 + Phosphatidylethanolamine (12-methyl-tridecanoyl, iso-C14) | cytosol | - | 469598.5.peg.3435 | -
isopentadecanoyl-glycerol-3-phosphate O-acyltransferase | Glycerol 3-phosphate + H+ + fa3coa,Iso-C15:0 CoA Isopentadecanoyl-CoA → 1-isopentadecanoyl-sn-glycerol 3-phosphate (13-methyl-tetradecanoyl, iso-C15) + CoA | cytosol | - | (469598.5.peg.1148 and 469598.5.peg.849) or 469598.5.peg.3325 | -
isopentadecanoyl-1-acylglycerol-3-phosphate O-acyltransferase | 1-isopentadecanoyl-sn-glycerol 3-phosphate (13-methyl-tetradecanoyl, iso-C15) + fa3coa,Iso-C15:0 CoA Isopentadecanoyl-CoA → CoA + H+ + 1,2-diisopentadecanoyl-sn-glycerol 3-phosphate (13-methyl-tetradecanoyl, iso-C15) | cytosol | - | 469598.5.peg.1197 | -
isopentadecanoyl-phosphatidate cytidylyltransferase | CTP + H+ + 1,2-diisopentadecanoyl-sn-glycerol 3-phosphate (13-methyl-tetradecanoyl, iso-C15) → CDP-1,2-diisopentadecanoylglycerol (13-methyl-tetradecanoyl, iso-C15) + Diphosphate | cytosol | - | 469598.5.peg.2538 or 469598.5.peg.3965 | -
isopentadecanoyl-CDPdiacylglycerolsn-glycerol-3-phosphate 3-phosphatidyltransferase | CDP-1,2-diisopentadecanoylglycerol (13-methyl-tetradecanoyl, iso-C15) + Glycerol 3-phosphate → CMP + H+ + Phosphatidylglycerophosphate (13-methyltetradecanoyl, iso-C15) | cytosol | - | 469598.5.peg.2179 or 469598.5.peg.2537 | -
isopentadecanoyl-Phosphatidylglycerophosphate phosphohydrolase | H2O + Phosphatidylglycerophosphate (13-methyltetradecanoyl, iso-C15) → Phosphatidylglycerol (13-methyltetradecanoyl, iso-C15) + phosphate | cytosol | - | 469598.5.peg.2450 or 469598.5.peg.562 | -
isopentadecanoyl-CDPdiacylglycerol-serine O-phosphatidyltransferase | CDP-1,2-diisopentadecanoylglycerol (13-methyl-tetradecanoyl, iso-C15) + L-serine → CMP + H+ + Phosphatidylserine (13-methyl-tetradecanoyl, iso-C15) | cytosol | - | 469598.5.peg.3198 | -
isopentadecanoyl-phosphatidylserine decarboxylase | H+ + Phosphatidylserine (13-methyl-tetradecanoyl, iso-C15) → CO2 + Phosphatidylethanolamine (13-methyl-tetradecanoyl, iso-C15) | cytosol | - | 469598.5.peg.3435 | -
isohexadecanoyl-glycerol-3-phosphate O-acyltransferase | Glycerol 3-phosphate + H+ + fa6coa,Iso-C16:0 CoA Isohexadecanoyl-CoA → 1-isohexadecanoyl-sn-glycerol 3-phosphate (14-methyl-pentadecanoyl, iso-C16) + CoA | cytosol | - | (469598.5.peg.1148 and 469598.5.peg.849) or 469598.5.peg.3325 | -
isohexadecanoyl-1-acylglycerol-3-phosphate O-acyltransferase | 1-isohexadecanoyl-sn-glycerol 3-phosphate (14-methyl-pentadecanoyl, iso-C16) + fa6coa,Iso-C16:0 CoA Isohexadecanoyl-CoA → CoA + H+ + 1,2-diisohexadecanoyl-sn-glycerol 3-phosphate (14-methyl-pentadecanoyl, iso-C16) | cytosol | - | 469598.5.peg.1197 | -
isohexadecanoyl-phosphatidate cytidylyltransferase | CTP + H+ + 1,2-diisohexadecanoyl-sn-glycerol 3-phosphate (14-methyl-pentadecanoyl, iso-C16) → CDP-1,2-diisohexadecanoylglycerol (14-methyl-pentadecanoyl, iso-C16) + Diphosphate | cytosol | - | 469598.5.peg.2538 or 469598.5.peg.3965 | -
isohexadecanoyl-CDPdiacylglycerolsn-glycerol-3-phosphate 3-phosphatidyltransferase | CDP-1,2-diisohexadecanoylglycerol (14-methyl-pentadecanoyl, iso-C16) + Glycerol 3-phosphate → CMP + H+ + Phosphatidylglycerophosphate (14-methylpentadecanoyl, iso-C16) | cytosol | - | 469598.5.peg.2179 or 469598.5.peg.2537 | -
isohexadecanoyl-Phosphatidylglycerophosphate phosphohydrolase | H2O + Phosphatidylglycerophosphate (14-methylpentadecanoyl, iso-C16) → Phosphatidylglycerol (14-methylpentadecanoyl, iso-C16) + phosphate | cytosol | - | 469598.5.peg.2450 or 469598.5.peg.562 | -
isohexadecanoyl-CDPdiacylglycerol-serine O-phosphatidyltransferase | CDP-1,2-diisohexadecanoylglycerol (14-methyl-pentadecanoyl, iso-C16) + L-serine → CMP + H+ + Phosphatidylserine (14-methyl-pentadecanoyl, iso-C16) | cytosol | - | 469598.5.peg.3198 | -
isohexadecanoyl-phosphatidylserine decarboxylase | H+ + Phosphatidylserine (14-methyl-pentadecanoyl, iso-C16) → CO2 + Phosphatidylethanolamine (14-methyl-pentadecanoyl, iso-C16) | cytosol | - | 469598.5.peg.3435 | -
isoheptadecanoyl-glycerol-3-phosphate O-acyltransferase | Glycerol 3-phosphate + fa11coa, Iso-C17:0 CoA Isoheptadecanoyl-CoA → 1-isoheptadecanoyl-sn-glycerol 3-phosphate (15-methyl-hexadecanoyl, iso-C17) + CoA | cytosol | - | (469598.5.peg.1148 and 469598.5.peg.849) or 469598.5.peg.3325 | -
isoheptadecanoyl-1-acylglycerol-3-phosphate O-acyltransferase | 1-isoheptadecanoyl-sn-glycerol 3-phosphate (15-methyl-hexadecanoyl, iso-C17) + fa11coa, Iso-C17:0 CoA Isoheptadecanoyl-CoA → CoA + 1,2-diisoheptadecanoyl-sn-glycerol 3-phosphate (15-methyl-hexadecanoyl, iso-C17) | cytosol | - | 469598.5.peg.1197 | -
isoheptadecanoyl-phosphatidate cytidylyltransferase | CTP + H+ + 1,2-diisoheptadecanoyl-sn-glycerol 3-phosphate (15-methyl-hexadecanoyl, iso-C17) → CDP-1,2-diisoheptadecanoylglycerol (15-methyl-hexadecanoyl, iso-C17) + Diphosphate | cytosol | - | 469598.5.peg.2538 or 469598.5.peg.3965 | -
isoheptadecanoyl-CDPdiacylglycerolsn-glycerol-3-phosphate 3-phosphatidyltransferase | CDP-1,2-diisoheptadecanoylglycerol (15-methyl-hexadecanoyl, iso-C17) + Glycerol 3-phosphate → CMP + H+ + Phosphatidylglycerophosphate (15-methyl-hexadecanoyl, iso-C17) | cytosol | - | 469598.5.peg.2179 or 469598.5.peg.2537 | -
isoheptadecanoyl-Phosphatidylglycerophosphate phosphohydrolase | H2O + Phosphatidylglycerophosphate (15-methyl-hexadecanoyl, iso-C17) → Phosphatidylglycerol (15-methyl-hexadecanoyl, iso-C17) + phosphate | cytosol | - | 469598.5.peg.2450 or 469598.5.peg.562 | -
isoheptadecanoyl-CDPdiacylglycerol-serine O-phosphatidyltransferase | CDP-1,2-diisoheptadecanoylglycerol (15-methyl-hexadecanoyl, iso-C17) + L-serine → CMP + H+ + Phosphatidylserine (15-methyl-hexadecanoyl, iso-C17) | cytosol | - | 469598.5.peg.3198 | -
isoheptadecanoyl-phosphatidylserine decarboxylase | H+ + Phosphatidylserine (15-methyl-hexadecanoyl, iso-C17) → CO2 + Phosphatidylethanolamine (15-methyl-hexadecanoyl, iso-C17) | cytosol | - | 469598.5.peg.3435 | -
Glycerol-3-Phosphate Dehydrogenase (NAD) | Glycerol 3-phosphate + NAD+ ⇌ Dihydroxyacetone phosphate + H+ + NADH | cytosol | 1.1.1.8, 1.1.1.94 | 469598.5.peg.4413 | -